One subsystem of Penicillium flavigenum (RamanLab/Metabolic-Modelling-of-the-ISS-Microbiome), a genome-scale metabolic model of Penicillium flavigenum: 5 reactions and 1 gene.
The model file names no subsystems; reactions are grouped by the subsystem or pathway that their identifiers have in BiGG, VMH, KEGG or MetaCyc, so a group may be only a fragment of its pathway.

reaction | equation | compartment | EC | gene rule | PMID
peroxisomal fatty-acyl coenzyme A oxidase | strcoa + O2 => (2E)-Octadecenoyl-CoA + H2O2 | compartment x0 | 1.3.3.6 | PENFLA_c029G00912 | -
peroxisomal fatty-acyl coenzyme A oxidase | Lauroyl-CoA + O2 => (2E)-Dodecenoyl-CoA + H2O2 | compartment x0 | 1.3.3.6 | PENFLA_c029G00912 | -
peroxisomal fatty-acyl coenzyme A oxidase | Myristoyl-CoA + O2 => (2E)-Tetradecenoyl-CoA + H2O2 | compartment x0 | 1.3.3.6 | PENFLA_c029G00912 | -
peroxisomal fatty-acyl coenzyme A oxidase | Palmitoyl-CoA + O2 => (2E)-Hexadecenoyl-CoA + H2O2 | compartment x0 | 1.3.3.6 | PENFLA_c029G00912 | -
peroxisomal fatty-acyl coenzyme A oxidase | Decanoyl-CoA + O2 => (2E)-Decenoyl-CoA + H2O2 | compartment x0 | 1.3.3.6 | PENFLA_c029G00912 | -

Subsystem: fatty acid beta-oxidation II (peroxisome)